SRR9220622.asm1 (Gibbons-Lab/2021_microbiome_course_data): Tyrosine, Tryptophan, and Phenylalanine Metabolism
Organism: an organism or community that the file does not name
24 reactions and 36 genes.
The model file names no subsystems; reactions are grouped by the subsystem or pathway that their identifiers have in BiGG, VMH, KEGG or MetaCyc, so a group may be only a fragment of its pathway.

- D-Erythrose 4-phosphate + H2O + Phosphoenolpyruvate → 2-Dehydro-3-deoxy-D-arabino-heptonate 7-phosphate + Phosphate in the cytosol. 3-deoxy-D-arabino-heptulosonate 7-phosphate synthetase (EC 2.5.1.54), encoded by k141_247_15 or k141_382_4 or k141_411_82.
- 2-Dehydro-3-deoxy-D-arabino-heptonate 7-phosphate → 3-Dehydroquinate + Phosphate in the cytosol. 3-dehydroquinate synthase (EC 4.2.3.4), encoded by k141_122_1 or k141_460_47.
- 3-Dehydroquinate → 3-Dehydroshikimate + H2O in the cytosol. 3-dehydroquinate dehydratase, irreversible (EC 4.2.1.10), encoded by k141_122_1 or k141_411_66 or k141_52_4.
- 3-Dehydroshikimate + H+ + NADPH ⇌ NADP+ + Shikimate in the cytosol. Shikimate dehydrogenase (EC 1.1.1.25, 1.1.1.282), encoded by k141_122_1 or k141_153_3 or k141_411_65 or k141_453_31.
- ATP + Shikimate → ADP + H+ + Shikimate 5-phosphate in the cytosol. Shikimate kinase (EC 2.7.1.71), encoded by k141_122_1 or k141_380_22 or k141_460_47 or k141_460_48.
- Phosphoenolpyruvate + Shikimate 5-phosphate ⇌ 5-O-(1-Carboxyvinyl)-3-phosphoshikimate + Phosphate in the cytosol. 3-phosphoshikimate 1-carboxyvinyltransferase (EC 2.5.1.19), encoded by k141_122_1.
- 5-O-(1-Carboxyvinyl)-3-phosphoshikimate → Chorismate + Phosphate in the cytosol. Chorismate synthase (EC 4.2.3.5), encoded by k141_50_84.
- Chorismate + L-Glutamine → Anthranilate + L-Glutamate + H+ + Pyruvate in the cytosol. Anthranilate synthase (EC 4.1.3.27), encoded by k141_460_24 or k141_48_11 or k141_48_12 or (k141_411_187 and k141_460_24) or (k141_460_24 and k141_48_12) or (k141_48_11 and k141_48_12) or (k141_48_12 and k141_74_12).
- Anthranilate + 5-Phospho-alpha-D-ribose 1-diphosphate → Diphosphate + N-(5-Phospho-D-ribosyl)anthranilate in the cytosol. Anthranilate phosphoribosyltransferase (EC 2.4.2.18), encoded by k141_48_11 or k141_48_12.
- N-(5-Phospho-D-ribosyl)anthranilate → 1-(2-Carboxyphenylamino)-1-deoxy-D-ribulose 5-phosphate in the cytosol. Phosphoribosylanthranilate isomerase (irreversible) (EC 5.3.1.24), encoded by k141_48_10 or k141_74_13.
- 1-(2-Carboxyphenylamino)-1-deoxy-D-ribulose 5-phosphate + H+ → C'-(3-Indolyl)-glycerol 3-phosphate + CO2 + H2O in the cytosol. Indole-3-glycerol-phosphate synthase (EC 4.1.1.48), encoded by k141_460_24 or k141_48_10.
- C'-(3-Indolyl)-glycerol 3-phosphate + L-Serine → Glyceraldehyde 3-phosphate + H2O + L-Tryptophan in the cytosol. Tryptophan synthase (indoleglycerol phosphate) (EC 4.2.1.20), encoded by k141_48_8 or k141_48_9 or (k141_48_8 and k141_48_9).
- H2O + L-Tryptophan ⇌ Indole + Ammonium + Pyruvate in the cytosol. Tryptophanase (L-tryptophan) (EC 4.1.99.1), encoded by k141_424_39.
- Indole + L-Serine → H2O + L-Tryptophan in the cytosol. Tryptophan synthase (indole) (EC 4.2.1.122, 4.2.1.20), encoded by k141_48_9 or (k141_48_8 and k141_48_9).
- C'-(3-Indolyl)-glycerol 3-phosphate → Glyceraldehyde 3-phosphate + Indole in the cytosol. Tryptophan synthase (indoleglycerol phosphate) (EC 4.1.2.8, 4.2.1.20), encoded by k141_48_8 or k141_48_9 or (k141_48_8 and k141_48_9).
- 2-Oxoglutarate + L-Phenylalanine ⇌ L-Glutamate + Phenylpyruvate in the cytosol. Phenylalanine transaminase (EC 2.6.1.1, 2.6.1.5, 2.6.1.57, 2.6.1.9), encoded by k141_115_31 or k141_139_63 or k141_209_70 or k141_247_158 or k141_290_30 or k141_49_14 or k141_50_43 or k141_55_1 or k141_74_10 or k141_86_3.
- 2-Oxoglutarate + L-Tyrosine ⇌ 3-(4-Hydroxyphenyl)pyruvate + L-Glutamate in the cytosol. Tyrosine transaminase (EC 2.6.1.1, 2.6.1.5, 2.6.1.57, 2.6.1.9), encoded by k141_115_31 or k141_139_63 or k141_209_70 or k141_247_158 or k141_290_30 or k141_49_14 or k141_50_43 or k141_55_1 or k141_74_10 or k141_86_3.
- 3-(4-Hydroxyphenyl)pyruvate + L-Glutamate → 2-Oxoglutarate + L-Tyrosine in the cytosol. Tyrosine transaminase  irreversible (EC 2.6.1.1, 2.6.1.5, 2.6.1.57, 2.6.1.9), encoded by k141_247_158 or k141_290_30.
- Chorismate → Prephenate in the cytosol. Chorismate mutase (EC 5.4.99.5), encoded by k141_382_2 or k141_382_3.
- NAD+ + Prephenate → 3-(4-Hydroxyphenyl)pyruvate + CO2 + NADH in the cytosol. Prephenate dehydrogenase (EC 1.3.1.12), encoded by k141_382_3.
- H+ + Prephenate → CO2 + H2O + Phenylpyruvate in the cytosol. Prephenate dehydratase (EC 4.2.1.51, 4.2.1.91), encoded by k141_382_2.
- NAD+ + Quinate → 3-Dehydroquinate + H+ + NADH in the cytosol. Quinate dehydrogenase (EC 1.1.1.24, 1.1.1.282), encoded by k141_411_65.
- NADP+ + Quinate → 3-Dehydroquinate + H+ + NADPH in the cytosol. Quinate dehydrogenase (NADP), encoded by k141_411_65.
- H2O + Phosphotyrosine → Phosphate + L-Tyrosine in the periplasm. Phospho-L-tyrosine phosphatase (periplasmic), encoded by k141_290_32.

Genes: k141_48_11, k141_48_12, k141_460_24, k141_411_187, k141_74_12, k141_382_2, k141_382_3, k141_50_84, k141_247_15, k141_382_4, k141_411_82, k141_122_1, k141_460_47, k141_411_66, k141_52_4, k141_48_10, k141_115_31, k141_139_63, k141_209_70, k141_247_158, k141_290_30, k141_49_14, k141_50_43, k141_55_1, k141_74_10, k141_86_3, k141_74_13, k141_411_65, k141_153_3, k141_453_31, k141_380_22, k141_460_48, k141_424_39, k141_48_8, k141_48_9, k141_290_32